D-Alanine metabolism in Mycobacterium smegmatis (strain ATCC 700084 / mc(2)155)
Subsystem of Path2Models BMID000000142492, a genome-scale metabolic model of Mycobacterium smegmatis (strain ATCC 700084 / mc(2)155). It holds 2 reactions and 2 genes.
The model assigns no subsystems; reactions are grouped by the KEGG pathway of their KEGG reaction, so a group may be only a fragment of its pathway. Arrows are two-way because the pipeline did not curate directions.

1. D-alanine:D-alanine ligase (ADP-forming) (MNXR614_i), EC 6.3.2.4
   H(+) + D-alanyl-D-alanine + ADP + phosphate <-> 2 D-alanine zwitterion + ATP  (intracellular)
   Genes: MSMEI_2335

2. alanine racemase (MNXR626_i), EC 5.1.1.1
   D-alanine zwitterion <-> L-alanine zwitterion  (intracellular)
   Genes: MSMEI_1537

Genes: MSMEI_2335, MSMEI_1537